One subsystem of Streptococcus thermophilus CNRZ1066 SEED model (ModelSEED/ProjectNotebooks), a genome-scale metabolic model of Streptococcus thermophilus CNRZ1066: 24 reactions and 15 genes.

1. 2'-Deoxyguanosine 5'-monophosphate phosphohydrolase, EC 3.1.3.5
   H2O + dGMP → Phosphate + H+ + Deoxyguanosine  (cytosol)
   Genes: (peg.275) or (peg.303)

2. ATP:AMP phosphotransferase, EC 2.7.4.3
   ATP + dAMP ⇌ ADP + dADP  (cytosol)
   Genes: peg.1552

3. 2'-Deoxyadenosine 5'-monophosphate phosphohydrolase, EC 3.1.3.5
   H2O + dAMP → Phosphate + H+ + Deoxyadenosine  (cytosol)
   Genes: (peg.275) or (peg.303)

4. Deoxyadenosine aminohydrolase, EC 3.5.4.4
   H2O + H+ + Deoxyadenosine → NH3 + Deoxyinosine  (cytosol)
   Genes: peg.864

5. Deoxyinosine:orthophosphate ribosyltransferase, EC 2.4.2.1
   Phosphate + H+ + Deoxyinosine ⇌ HYXN + deoxyribose-1-phosphate  (cytosol)
   Genes: (peg.768) or (peg.771)

6. inosine:orthophosphate ribosyltransferase, EC 2.4.2.1
   Phosphate + H+ + Inosine ⇌ HYXN + Ribose 1-phosphate  (cytosol)
   Genes: (peg.768) or (peg.771)

7. IMP:pyrophosphate phosphoribosyltransferase, EC 2.4.2.8
   PRPP + HYXN → PPi + IMP  (cytosol)
   Genes: peg.218

8. IMP:L-aspartate ligase (GDP-forming), EC 6.3.4.4
   GTP + L-Aspartate + IMP → Phosphate + GDP + 2 H+ + Adenylosuccinate  (cytosol)
   Genes: peg.1699

9. N6-(1,2-Dicarboxyethyl)AMP AMP-lyase, EC 4.3.2.2
   Adenylosuccinate ⇌ AMP + Fumarate  (cytosol)
   Genes: (peg.287) or (peg.942)

10. IMP:NAD+ oxidoreductase, EC 1.1.1.205
   H2O + NAD + IMP ⇌ NADH + H+ + XMP  (cytosol)
   Genes: peg.330

11. Xanthosine-5'-phosphate:L-glutamine amido-ligase (AMP-forming), EC 6.3.5.2
   H2O + ATP + L-Glutamine + XMP → PPi + AMP + L-Glutamate + H+ + GMP  (cytosol)
   Genes: peg.1768

12. Guanosine 5'-monophosphate phosphohydrolase, EC 3.1.3.5
   H2O + GMP → Phosphate + H+ + Guanosine  (cytosol)
   Genes: (peg.275) or (peg.303)

13. guanosine:orthophosphate ribosyltransferase, EC 2.4.2.1
   Phosphate + H+ + Guanosine ⇌ Guanine + Ribose 1-phosphate  (cytosol)
   Genes: (peg.768) or (peg.771)

14. GMP:pyrophosphate phosphoribosyltransferase, EC 2.4.2.7
   PRPP + Guanine → PPi + GMP  (cytosol)
   Genes: peg.218

15. Adenosine:orthophosphate ribosyltransferase, EC 2.4.2.1
   Phosphate + H+ + Adenosine ⇌ Adenine + Ribose 1-phosphate  (cytosol)
   Genes: (peg.768) or (peg.771)

16. AMP:pyrophosphate phosphoribosyltransferase, EC 2.4.2.7
   PRPP + Adenine → PPi + AMP  (cytosol)
   Genes: peg.1378

17. Xanthosine:orthophosphate ribosyltransferase, EC 2.4.2.1
   Phosphate + H+ + Xanthosine ⇌ XAN + Ribose 1-phosphate  (cytosol)
   Genes: (peg.768) or (peg.771)

18. XMP:pyrophosphate phosphoribosyltransferase, EC 2.4.2.8
   PRPP + XAN → PPi + XMP  (cytosol)
   Genes: (peg.218) or (peg.281)

19. Xanthosine 5'-phosphate phosphohydrolase, EC 3.1.3.5
   H2O + XMP → Phosphate + H+ + Xanthosine  (cytosol)
   Genes: (peg.275) or (peg.303)

20. Inosine 5'-monophosphate phosphohydrolase, EC 3.1.3.5
   H2O + IMP → Phosphate + H+ + Inosine  (cytosol)
   Genes: (peg.275) or (peg.303)

21. Adenosine 5'-monophosphate phosphohydrolase, EC 3.1.3.5
   H2O + AMP → Phosphate + H+ + Adenosine  (cytosol)
   Genes: (peg.275) or (peg.303)

22. Adenosine aminohydrolase, EC 3.5.4.4
   H2O + H+ + Adenosine → NH3 + Inosine  (cytosol)
   Genes: peg.864

23. ATP:AMP phosphotransferase, EC 2.7.4.3
   ATP + AMP ⇌ 2 ADP  (cytosol)
   Genes: peg.1552

24. ATP:nucleoside-diphosphate phosphatransferase, EC 2.7.4.6
   ATP + GDP ⇌ ADP + GTP  (cytosol)
   Genes: peg.1901

Genes: peg.1699, peg.768, peg.771, peg.1768, peg.275, peg.303, peg.287, peg.942, peg.1552, peg.864, peg.330, peg.218, peg.281, peg.1901, peg.1378

Subsystem: Purine conversions